Citric acid cycle in Campylobacter coli 2698
Subsystem of AGORA2 Campylobacter coli 2698, a genome-scale metabolic model of Campylobacter coli 2698, version 2.01. It holds 18 reactions and 20 genes.

1. succinate dehyrdogenase (SUCD4), EC 1.3.99.1
   FADH2 + Ubiquinone-8 <=> FAD + Ubiquinol-8  (cytosol)
   Genes: CCO117_RS06760 and CCO117_RS06755

2. Aconitase (ACONT), EC 4.2.1.3
   Citrate <=> Isocitrate  (cytosol)

3. Isocitrate Dehydrogenase (NADP) (ICDHy), EC 1.1.1.42
   Isocitrate + NADP+ => 2-Oxoglutarate + CO2 + NADPH  (cytosol)
   Genes: 887321.3.599_10.peg or 887321.3.599_10.peg

4. 2-oxoglutarate synthase (rev) (OOR2r), EC 1.2.7.3
   CO2 + Reduced ferredoxin + Succinyl-CoA <=> 2-Oxoglutarate + CoA + Oxidized ferredoxin + H+  (cytosol)
   Genes: 887321.3.592_17.peg or 887321.3.593_15.peg or 887321.3.594_14.peg or 887321.3.595_16.peg

5. Citrate Lyase (CITL), EC 4.1.3.6
   Citrate => Acetate + Oxaloacetate  (cytosol)
   Genes: CCO117_RS05365

6. citrate synthase (CS), EC 2.3.3.1, 2.3.3.16, 2.3.3.3
   Acetyl-CoA + H2O + Oxaloacetate => Citrate + CoA + H+  (cytosol)

7. Oxaloacetate synthase, reversible (OAASr), EC 2.3.3.1, 2.3.3.3, 4.1.3.7
   Citrate + CoA + H+ <=> Acetyl-CoA + H2O + Oxaloacetate  (cytosol)
   Genes: 887321.3.489.peg

8. Malate Dehydrogenase (MDH), EC 1.1.1.299, 1.1.1.37
   L-malate + NAD+ <=> H+ + NADH + Oxaloacetate  (cytosol)
   Genes: 887321.3.598_38.peg

9. ITP oxaloacetate carboxy lyase adding ITP phosphoenolpyruvate forming, irreversible (OAACLi)
   ITP(3-) + Oxaloacetate => CO2 + IDP(3-) + Phosphoenolpyruvate  (cytosol)
   Genes: CCO117_RS06250

10. phosphoenolpyruvate carboxykinase (PPCK), EC 4.1.1.49
   ATP + Oxaloacetate => ADP + CO2 + Phosphoenolpyruvate  (cytosol)
   Genes: 887321.3.1457_20.peg

11. fumarate reductase (FRD3), EC 1.3.99.1
   2-Demethylmenaquinol 8 + Fumarate => 2-Demethylmenaquinone 8 + Succinate  (cytosol)
   Genes: CCO117_RS06760 or unknown genes and FOC43_RS05420 [WP_002783123.1] and unknown genes or (CCO117_RS06760 and CCO117_RS06755)

12. succinate dehydrogenase (SUCD1), EC 1.3.5.2
   FAD + Succinate <=> FADH2 + Fumarate  (cytosol)
   Genes: (CCO117_RS06755 and CCO117_RS06760 and unknown gene) or FOC43_RS05420 [WP_002783123.1]

13. Fumarase (FUM), EC 4.2.1.2
   Fumarate + H2O <=> L-malate  (cytosol)
   Genes: 887321.3.1048_36.peg or 887321.3.53_36.peg

14. (S)-Malate:FAD oxidoreductase, irreversible (MALFADOi)
   FAD + L-malate => FADH2 + Oxaloacetate  (cytosol)
   Genes: WP_002798684.1 or CCO117_RS06840

15. Malate dehydrogenase (ubiquinone 8 as acceptor) (MDH2), EC 1.1.5.4
   L-malate + Ubiquinone-8 => Oxaloacetate + Ubiquinol-8  (cytosol)
   Genes: 887321.3.219_40.peg

16. Malate dehydrogenase (menaquinone 8 as acceptor) (MDH3), EC 1.1.5.4
   L-malate + Menaquinone 8 => Menaquinol 8 + Oxaloacetate  (cytosol)
   Genes: 887321.3.219_40.peg

17. succinate dehydrogenase (irreversible) (SUCDi), EC 1.3.5.2
   Ubiquinone-8 + Succinate => Fumarate + Ubiquinol-8  (cytosol)

18. succinyl-CoA synthetase (ADP-forming) (SUCOAS), EC 6.2.1.5
   ATP + CoA + Succinate <=> ADP + phosphate + Succinyl-CoA  (cytosol)
   Genes: 887321.3.596_20.peg or 887321.3.597_21.peg